One subsystem of AGORA2 Streptococcus pneumoniae 23F, a genome-scale metabolic model of Streptococcus pneumoniae 23F, version 2.01: 10 reactions and 12 genes.

1. 6-phospho-beta-galactosidase, EC 3.2.1.85
   H2O + Lactose 6-phosphate <-> 6-Phospho-D-galactose + D-glucose  (cytosol)

2. 6-phospho-beta-galactosidase, EC 3.2.1.85
   H2O + Lactose 6-phosphate <-> 6-Phospho-D-galactose + beta D-glucose  (cytosol)
   Genes: Streptococcus_pneumoniae_23F__.RAST.CDS.1543 or Streptococcus_pneumoniae_23F__.RAST.CDS.557

3. galactose-6-phosphate isomerase, EC 5.3.1.26
   6-Phospho-D-galactose <-> D-Tagatose 6-phosphate  (cytosol)
   Genes: Streptococcus_pneumoniae_23F__.RAST.CDS.1550 or Streptococcus_pneumoniae_23F__.RAST.CDS.1549

4. b-galactosidase, EC 3.2.1.23
   H2O + Lactose -> D-Galactose + D-glucose  (cytosol)
   Genes: Streptococcus_pneumoniae_23F__.RAST.CDS.42 or Streptococcus_pneumoniae_23F__.RAST.CDS.1164

5. Galactokinase, EC 2.7.1.6
   ATP + D-Galactose -> ADP + D-galactopyranose 1-phosphate + H+  (cytosol)
   Genes: Streptococcus_pneumoniae_23F__.RAST.CDS.709

6. Galactose-1-Phosphate Uridylyltransferase, EC 2.7.7.10, 2.7.7.64
   D-galactopyranose 1-phosphate + H+ + UTP <-> Diphosphate + UDP-D-galactose(2-)  (cytosol)
   Genes: Streptococcus_pneumoniae_23F__.RAST.CDS.710

7. UDPglucose 4-Epimerase, EC 5.1.3.2
   UDPglucose <-> UDP-D-galactose(2-)  (cytosol)
   Genes: Streptococcus_pneumoniae_23F__.RAST.CDS.2203 or Streptococcus_pneumoniae_23F__.RAST.CDS.695

8. UDPglucose-Hexose-1-Phosphate Uridylyltransferase, EC 2.7.7.12
   D-galactopyranose 1-phosphate + UDPglucose <-> D-Glucose 1-phosphate + UDP-D-galactose(2-)  (cytosol)

9. UTP-Glucose-1-Phosphate Uridylyltransferase, EC 2.7.7.9
   D-Glucose 1-phosphate + H+ + UTP <-> Diphosphate + UDPglucose  (cytosol)
   Genes: Streptococcus_pneumoniae_23F__.RAST.CDS.2024

10. Tagatose-bisphosphate aldolase, EC 4.1.2.40
   D-Tagatose 1,6-biphosphate <-> Dihydroxyacetone phosphate + Glyceraldehyde 3-phosphate  (cytosol)
   Genes: Streptococcus_pneumoniae_23F__.RAST.CDS.1547

Genes: Streptococcus_pneumoniae_23F__.RAST.CDS.1543, Streptococcus_pneumoniae_23F__.RAST.CDS.557, Streptococcus_pneumoniae_23F__.RAST.CDS.1550, Streptococcus_pneumoniae_23F__.RAST.CDS.1549, Streptococcus_pneumoniae_23F__.RAST.CDS.709, Streptococcus_pneumoniae_23F__.RAST.CDS.710, Streptococcus_pneumoniae_23F__.RAST.CDS.2024, Streptococcus_pneumoniae_23F__.RAST.CDS.42, Streptococcus_pneumoniae_23F__.RAST.CDS.1164, Streptococcus_pneumoniae_23F__.RAST.CDS.1547, Streptococcus_pneumoniae_23F__.RAST.CDS.2203, Streptococcus_pneumoniae_23F__.RAST.CDS.695

Subsystem: Galactose metabolism